One subsystem of AGORA2 Bacteroides stercoris CC31F, a genome-scale metabolic model of Bacteroides stercoris CC31F, version 2.01: 60 reactions and 46 genes.

reaction | equation | compartment | EC | gene rule | PMID
2,3-Cyclic UMP 3-nucleotidohydrolase | 2,3-cyclic UMP(1-) + H2O -> 3-UMP(2-) + H+ | cytosol | 3.1.4.16 | HMPREF1181_RS04030 or WP_016661248.1 | -
2,3-Cyclic CMP 3-nucleotidohydrolase | 2,3-Cyclic CMP + H2O -> 3-cmp + H+ | cytosol | 3.1.4.16 | HMPREF1181_RS04030 or WP_016661248.1 | -
2,3-Cyclic AMP 3-nucleotidohydrolase | 2,3-Cyclic AMP + H2O -> 3-AMP(2-) + H+ | cytosol | 3.1.4.16 | HMPREF1181_RS04030 or WP_016661248.1 | -
2,3-Cyclic GMP 3-nucleotidohydrolase | 2,3-Cyclic GMP + H2O -> 3-GMP + H+ | cytosol | 3.1.4.16 | WP_016661248.1 or HMPREF1181_RS04030 | -
Adenylate Kinase | AMP + ATP <-> 2 ADP | cytosol | 2.7.4.3 | 1073351.3.1286_17.peg | -
adenylate kinase (dTTP) | AMP + dTTP <-> ADP + dTDP | cytosol | - | 1073351.3.1286_17.peg | -
Adentylate Kinase (GTP) | AMP + GTP <-> ADP + GDP | cytosol | 2.7.4.10, 2.7.4.4 | 1073351.3.1286_17.peg | -
Adenylate Cyclase | ATP -> 3,5-cyclic AMP(1-) + Diphosphate | cytosol | 4.6.1.1 | HMPREF1181_RS00010 or HMPREF1181_RS00010 | -
Adenylosuccinate Synthase | L-aspartate + GTP + IMP -> N6-(1,2-Dicarboxyethyl)-AMP + GDP + 2 H+ + phosphate | cytosol | 6.3.4.4 | 1073351.3.2946.peg | -
AMP nucleosidase | AMP + H2O -> Adenine + alpha-D-Ribose 5-phosphate | cytosol | 3.2.2.4 | HMPREF1181_RS14200 or WP_005654223.1 | -
Purine-Nucleoside Phosphorylase (Adenosine) | Adenosine + phosphate <-> Adenine + alpha-D-Ribose 1-phosphate | cytosol | 2.4.2.1 | (HMPREF1181_RS13355 or HMPREF1181_RS07640) or WP_005656855.1 | -
Purine-Nucleoside Phosphorylase (Xanthosine) | phosphate + xanthosine <-> alpha-D-Ribose 1-phosphate + Xanthine | cytosol | 2.4.2.-, 2.4.2.1 | (HMPREF1181_RS07640 or HMPREF1181_RS13355) or WP_005656855.1 | -
3, 5-Bisphosphate Nucleotidase | H2O + adenosine 3,5-bismonophosphate(4-) -> AMP + phosphate | cytosol | 3.1.3.7, 3.1.3.97 | HMPREF1181_RS04320 | -
CTP Synthase (NH3) | ATP + Ammonium + UTP -> ADP + CTP + 2 H+ + phosphate | cytosol | 6.3.4.2 | HMPREF1181_RS15140 or (WP_005652820.1 or HMPREF1181_RS03460) | -
adenylate kinase (CTP) | AMP + CTP <-> ADP + CDP | cytosol | - | 1073351.3.1286_17.peg | -
Cytidylate Kinase (CMP) | ATP + CMP <-> ADP + CDP | cytosol | 2.7.4.14, 2.7.4.25 | HMPREF1181_RS08510 or HMPREF1181_RS08265 or WP_005657178.1 | -
ribonucleoside-triphosphate reductase (CTP) | CTP + Reduced thioredoxin -> dCTP + H2O + Oxidized thioredoxin | cytosol | 1.17.4.2 | HMPREF1181_RS15485 or WP_005653099.1 | -
adenylate kinase (dCTP) | AMP + dCTP <-> ADP + dCDP | cytosol | - | 1073351.3.1286_17.peg | -
Cytidylate Kinase (dCMP) | ATP + dCMP <-> ADP + dCDP | cytosol | 2.7.4.13, 2.7.4.14, 2.7.4.25 | HMPREF1181_RS08510 or WP_005657178.1 or HMPREF1181_RS08265 | -
ATPcytidine 5-Phosphotransferase | ATP + Cytidine -> ADP + CMP + H+ | cytosol | 2.7.1.213, 2.7.1.48 | HMPREF1181_RS04930 or WP_005654761.1 or WP_016660834.1 or HMPREF1181_RS00910 | -
cytidine kinase (GTP) | Cytidine + GTP -> CMP + GDP + H+ | cytosol | 2.7.1.213, 2.7.1.48 | HMPREF1181_RS00910 or WP_016660834.1 or WP_005654761.1 or HMPREF1181_RS04930 | -
ITPcytidine 5-phosphotransferase | Cytidine + ITP(3-) -> CMP + H+ + IDP(3-) | cytosol | 2.7.4.14 | HMPREF1181_RS08265 or WP_005657178.1 or HMPREF1181_RS08510 | -
UTPcytidine 5-phosphotransferase | Cytidine + UTP -> CMP + H+ + UDP | cytosol | 2.7.1.48 | WP_005654761.1 or WP_016660834.1 or HMPREF1181_RS00910 or HMPREF1181_RS04930 | -
Deoxyguanylate Kinase (dGMP:ATP) | ATP + dGMP <-> ADP + dGDP | cytosol | 2.7.4.12, 2.7.4.13, 2.7.4.8 | (WP_005657051.1 or HMPREF1181_RS07865) or WP_016661712.1 or (HMPREF1181_RS07865 or WP_005657051.1) | -
adenylate kinase (dGTP) | AMP + dGTP <-> ADP + dGDP | cytosol | - | 1073351.3.1286_17.peg | -
Deoxyuridine Kinase (ATP:Deoxyuridine) | ATP + Deoxyuridine -> ADP + dUMP + H+ | cytosol | 2.7.1.145, 2.7.1.21 | (HMPREF1181_RS09575 or WP_005652974.1) or WP_005654989.1 | -
Thymidylate Synthase | dUMP + 5,10-Methylenetetrahydrofolate -> 7,8-Dihydrofolate + dTMP | cytosol | 2.1.1.45 | 1073351.3.1689_20.peg | -
DTMP Kinase | ATP + dTMP -> ADP + dTDP | cytosol | 2.7.4.12, 2.7.4.13, 2.7.4.9 | WP_016661712.1 | -
ATP:dUMP Phosphotransferase | ATP + dUMP <-> ADP + dUDP | cytosol | 3.2.1.18 | HMPREF1181_RS07865 or WP_005657051.1 | -
adenylate kinase (dUTP) | AMP + dUTP <-> ADP + dUDP | cytosol | - | 1073351.3.1286_17.peg | -
Deoxyuridine Phosphorylase | Deoxyuridine + phosphate <-> 2-Deoxy-D-ribose 1-phosphate + uracil | cytosol | 2.4.2.1, 2.4.2.2, 2.4.2.3, 2.4.2.4 | (HMPREF1181_RS13355 or HMPREF1181_RS07640) or WP_005656855.1 | -
IMP Dehydrogenase | H2O + IMP + NAD+ -> H+ + NADH + Xanthosine 5-phosphate | cytosol | 1.1.1.205 | 1073351.3.1255_19.peg | -
GMP Synthase | ATP + L-glutamine + H2O + Xanthosine 5-phosphate -> AMP + L-glutamate + GMP + 2 H+ + Diphosphate | cytosol | 6.3.5.2 | 1073351.3.1531_17.peg | -
Guanylate Kinase (GMP:ATP) | ATP + GMP <-> ADP + GDP | cytosol | 2.7.4.8 | (HMPREF1181_RS07865 or WP_005657051.1) or (HMPREF1181_RS07865 or WP_005657051.1) | -
guanylate kinase (GMPdATP) | dATP + GMP <-> dADP + GDP | cytosol | 2.7.4.8 | WP_005657051.1 or HMPREF1181_RS07865 | -
adenylate kinase (dATP) | AMP + dATP <-> ADP + dADP | cytosol | - | 1073351.3.1286_17.peg | -
ATP:AMP Phosphotransferase Ec:2.7.4.11 | ATP + dAMP(2-) <-> ADP + dADP | cytosol | 2.7.4.11 | HMPREF1181_RS06275 or WP_005657968.1 | -
5-Nucleotidase (GMP) | GMP + H2O -> Guanosine + phosphate | cytosol | 3.1.3.5 | HMPREF1181_RS03620 or HMPREF1181_RS03625 or HMPREF1181_RS04030 | -
Guanosine ribohydrolase | Guanosine + H2O -> Guanine + D-ribose | cytosol | 3.2.2.1 | HMPREF1181_RS02020 | -
Guanosine Aminohydrolase | Guanosine + H2O + H+ <-> Ammonium + xanthosine | cytosol | 3.5.4.15 | HMPREF1181_RS11065 | -
Xanthosine hydrolase | H2O + xanthosine -> D-ribose + Xanthine | cytosol | 3.2.2.8 | HMPREF1181_RS02020 | -
5-Nucleotidase (XMP) | H2O + Xanthosine 5-phosphate -> phosphate + xanthosine | cytosol | 3.1.3.5 | HMPREF1181_RS04030 or HMPREF1181_RS03625 or HMPREF1181_RS03620 | -
Inosine hydrolase | H2O + Inosine -> Hypoxanthine + D-ribose | cytosol | 3.2.2.8 | HMPREF1181_RS02020 | -
Hypoxanthine:Oxygen Oxidoreductase | H2O + Hypoxanthine + O2 -> Hydrogen peroxide + Xanthine | cytosol | 1.17.3.2 | WP_005653099.1 | -
ATP:nucleoside-phosphate phosphotransferase | ATP + Nucleoside phosphate <-> ADP + Nucleoside diphosphate | cytosol | - | WP_005657051.1 or HMPREF1181_RS07865 | -
5-Nucleotidase (dAMP) | dAMP(2-) + H2O -> 2-deoxyadenosine + phosphate | cytosol | 3.1.3.5, 3.1.3.89 | HMPREF1181_RS04030 or HMPREF1181_RS03620 or HMPREF1181_RS03625 | -
5-Nucleotidase (AMP) | AMP + H2O -> Adenosine + phosphate | cytosol | 3.1.3.5 | HMPREF1181_RS04030 or HMPREF1181_RS03625 or HMPREF1181_RS03620 | -
Adenosine Kinase | Adenosine + ATP -> ADP + AMP + H+ | cytosol | 2.7.1.20, 2.7.1.74 | WP_005652028.1 or HMPREF1181_RS11970 | -
5-Nucleotidase (dGMP) | dGMP + H2O -> Deoxyguanosine + phosphate | cytosol | 3.1.3.5, 3.1.3.89 | HMPREF1181_RS04030 or HMPREF1181_RS03625 or HMPREF1181_RS03620 | -
guanosine-3,5-bis(diphosphate) 3-diphosphatase | H2O + Guanosine 3,5-bis(diphosphate) -> GDP + Diphosphate | cytosol | 3.1.7.2 | HMPREF1181_RS09205 | -
ribonucleoside-triphosphate reductase (ATP) | ATP + Reduced thioredoxin -> dATP + H2O + Oxidized thioredoxin | cytosol | 1.17.4.2 | HMPREF1181_RS15485 or WP_005653099.1 | -
ribonucleoside-triphosphate reductase (GTP) | GTP + Reduced thioredoxin -> dGTP + H2O + Oxidized thioredoxin | cytosol | 1.17.4.2 | HMPREF1181_RS15485 or WP_005653099.1 | -
Nucleoside triphosphate tripolyhydrolase | dGTP + H2O -> Deoxyguanosine + triphosphate(5-) | cytosol | 3.1.5.1 | HMPREF1181_RS02855 or HMPREF1181_RS06360 | -
adenylate kinase (Inorganic triphosphate) | AMP + triphosphate(5-) <-> ADP + Diphosphate | cytosol | 2.7.4.3 | WP_005657968.1 or HMPREF1181_RS06275 | -
ribonucleoside-triphosphate reductase (UTP) | Reduced thioredoxin + UTP -> dUTP + H2O + Oxidized thioredoxin | cytosol | 1.17.4.2 | HMPREF1181_RS15485 or WP_005653099.1 | -
Sulfate Adenylyltransferase | ATP + H+ + sulfate -> 5-adenylyl sulfate(2-) + Diphosphate | cytosol | 2.7.7.4 | 1073351.3.868_9.peg or 1073351.3.869_10.peg | -
Adenylyl-Sulfate Kinase | 5-adenylyl sulfate(2-) + ATP -> ADP + H+ + Phosphoadenosine phosphosulfate | cytosol | 2.7.1.25 | 1073351.3.870.peg | -
Thymidine Kinase (ATP:Thymidine) | ATP + Thymidine -> ADP + dTMP + H+ | cytosol | 2.7.1.145, 2.7.1.21 | (WP_005652974.1 or HMPREF1181_RS09575) or WP_005654989.1 | -
UMP Kinase | ATP + UMP <-> ADP + UDP | cytosol | 2.7.4.14, 2.7.4.22, 2.7.4.4 | (HMPREF1181_RS06275 or WP_005657968.1) or (HMPREF1181_RS07865 or WP_005657051.1) | -
Uridine triphosphate:AMP phosphotransferase | AMP + UTP <-> ADP + UDP | cytosol | 2.7.4.10 | 1073351.3.1286_17.peg | -

Subsystem: Nucleotide interconversion